One subsystem of Streptococcus thermophilus CNRZ1066 (ModelSEED/ProjectNotebooks), a genome-scale metabolic model of Streptococcus thermophilus CNRZ1066: 9 reactions and 7 genes.
The model file names no subsystems; reactions are grouped by the subsystem or pathway that their identifiers have in BiGG, VMH, KEGG or MetaCyc, so a group may be only a fragment of its pathway.

- HMG-CoA + 2 H+ + 2 NADPH -> CoA + Mevalonic acid + 2 NADP in the cytosol. (R)-Mevalonate:NADP+ oxidoreductase (CoA acylating) (EC 1.1.1.34), encoded by peg_1752.
- Mevalonic acid + ATP <-> 5-phosphomevalonate + ADP in the cytosol. ATP:(R)-mevalonate 5-phosphotransferase (EC 2.7.1.36), encoded by peg_1618.
- 5-phosphomevalonate + ATP <-> 5-diphosphomevalonate + ADP in the cytosol. ATP:(R)-5-phosphomevalonate phosphotransferase (EC 2.7.4.2), encoded by peg_1620.
- 5-diphosphomevalonate + ATP -> Phosphate + CO2 + ADP + Isopentenyldiphosphate in the cytosol. ATP:(R)-5-diphosphomevalonate carboxy-lyase (dehydrating) (EC 4.1.1.33), encoded by peg_1619.
- Farnesyldiphosphate + Isopentenyldiphosphate -> Geranylgeranyl diphosphate + PPi in the cytosol. trans,trans-Farnesyl-diphosphate:isopentenyl-diphosphate (EC 2.5.1.29), encoded by peg_1371.
- Geranyldiphosphate + Isopentenyldiphosphate -> Farnesyldiphosphate + PPi in the cytosol. Geranyl-diphosphate:isopentenyl-diphosphate geranyltrans-transferase (EC 2.5.1.10), encoded by peg_1371.
- Isopentenyldiphosphate + DMAPP -> Geranyldiphosphate + PPi in the cytosol. Dimethylallyl-diphosphate:isopentenyl-diphosphate (EC 2.5.1.1), encoded by peg_1371.
- trans,trans,cis-Geranylgeranyl diphosphate + 7 Isopentenyldiphosphate -> Bactoprenyl diphosphate + 7 PPi in the cytosol. di-trans,poly-cis-Decaprenyl-diphosphate:isopentenyl-diphosphate (EC 2.5.1.31), encoded by peg_1854.
- Isopentenyldiphosphate <-> DMAPP in the cytosol. Isopentenyl-diphosphate delta3-delta2-isomerase (EC 5.3.3.2), encoded by peg_1621.

Genes: peg_1618, peg_1371, peg_1620, peg_1854, peg_1621, peg_1619, peg_1752

Subsystem: Terpenoid backbone biosynthesis